AGORA2 Escherichia coli PA4: Pyrimidine catabolism
Organism: Escherichia coli PA4
12 reactions and 7 genes.

1. Cytosine Deaminase, EC 3.5.4.1
   cytosine + H2O + H+ -> Ammonium + uracil  (cytosol)
   Genes: BC47_RS23195

2. Pyrimidine-Nucleoside Phosphorylase (Uracil), EC 2.4.2.2, 2.4.2.3
   phosphate + Uridine <-> alpha-D-Ribose 1-phosphate + uracil  (cytosol)
   Genes: BC47_RS03110

3. DUTP Diphosphatase, EC 3.6.1.-, 3.6.1.23, 3.6.1.9
   dUTP + H2O -> dUMP + H+ + Diphosphate  (cytosol)
   Genes: BC47_RS04245

4. 5-Nucleotidase (dUMP), EC 3.1.3.5, 3.1.3.89
   dUMP + H2O -> Deoxyuridine + phosphate  (cytosol)
   Genes: BC47_RS22480 or BC47_RS08715

5. 5-Methylcytosine aminohydrolase, EC 3.5.4.1
   5-Methylcytosine + H2O + H+ -> Ammonium + Thymine  (cytosol)
   Genes: BC47_RS23195

6. Thymidine Phosphorylase, EC 2.4.2.2, 2.4.2.4
   phosphate + Thymidine <-> 2-Deoxy-D-ribose 1-phosphate + Thymine  (cytosol)
   Genes: BC47_RS25095

7. 5-Nucleotidase (UMP), EC 3.1.3.5
   H2O + UMP -> phosphate + Uridine  (cytosol)
   Genes: BC47_RS22480

8. 5-Nucleotidase (dCMP), EC 3.1.3.5, 3.1.3.89
   dCMP + H2O -> Deoxycytidine + phosphate  (cytosol)
   Genes: BC47_RS22480

9. Deoxycytidine Deaminase, EC 3.5.4.5
   Deoxycytidine + H2O + H+ -> Deoxyuridine + Ammonium  (cytosol)
   Genes: BC47_RS11615

10. 5-Nucleotidase (CMP), EC 3.1.3.5, 3.1.3.91
   CMP + H2O -> Cytidine + phosphate  (cytosol)
   Genes: BC47_RS22480

11. Cytidine Deaminase, EC 3.5.4.5
   Cytidine + H2O + H+ -> Ammonium + Uridine  (cytosol)
   Genes: BC47_RS11615

12. 5-Nucleotidase (dTMP), EC 3.1.3.35, 3.1.3.5, 3.1.3.89
   dTMP + H2O -> phosphate + Thymidine  (cytosol)
   Genes: BC47_RS22480

Genes: BC47_RS23195, BC47_RS11615, BC47_RS04245, BC47_RS22480, BC47_RS08715, BC47_RS03110, BC47_RS25095